One subsystem of Path2Models BMID000000140227, a genome-scale metabolic model of Burkholderia mallei (strain NCTC 10247): 24 reactions and 30 genes.
The model assigns no subsystems; reactions are grouped by the KEGG pathway of their KEGG reaction, so a group may be only a fragment of its pathway. Arrows are two-way because the pipeline did not curate directions.

1. R03898, EC 4.2.1.35
   H2O + citraconate(2-) ⇌ D-erythro-3-methylmalate(2-)  (intracellular)
   Genes: BMA10247_A0520 or BMA10247_A0522

2. (2R,3S)-3-methylmalate:NAD+ oxidoreductase, EC 1.1.1.85, 1.1.1.n5
   NADH(2-) + CO(2) + 2-oxobutanoate ⇌ D-erythro-3-methylmalate(2-) + NAD(+)  (intracellular)
   Genes: BMA10247_A0523

3. 3-Isopropylmalate:NAD+ oxidoreductase, EC 1.1.1.85
   H(+) + NADH(2-) + (2S)-2-isopropyl-3-oxosuccinate(2-) ⇌ NAD(+) + (2R,3S)-3-isopropylmalate(2-)  (intracellular)
   Genes: BMA10247_A0523 or MetaCyc_GH97_4056_MONOMER

4. 3-Isopropylmalate hydro-lyase, EC 4.2.1.33
   (2R,3S)-3-isopropylmalate(2-) ⇌ 2-isopropylmaleate(2-) + H2O  (intracellular)
   Genes: BMA10247_A0520 or BMA10247_A0522 or MetaCyc_GH97_4053_MONOMER or MetaCyc_GH97_4055_MONOMER

5. 2-Isopropylmalate hydro-lyase, EC 4.2.1.33
   (2S)-2-isopropylmalate(2-) ⇌ 2-isopropylmaleate(2-) + H2O  (intracellular)
   Genes: BMA10247_A0520 or BMA10247_A0522 or MetaCyc_GH97_4053_MONOMER or MetaCyc_GH97_4055_MONOMER

6. L-leucine:NAD+ oxidoreductase (deaminating), EC 1.4.1.9
   H(+) + NADH(2-) + NH4(+) + 4-methyl-2-oxopentanoate ⇌ L-leucine zwitterion + H2O + NAD(+)  (intracellular)
   Genes: BMA10247_0034

7. L-Leucine:2-oxoglutarate aminotransferase, EC 2.6.1.42, 2.6.1.6, 2.6.1.67
   4-methyl-2-oxopentanoate + L-glutamate ⇌ L-leucine zwitterion + 2-oxoglutarate  (intracellular)
   Genes: BMA10247_0034 or MetaCyc_GH97_34_MONOMER

8. L-Valine:2-oxoglutarate aminotransferase, EC 2.6.1.42, 2.6.1.6
   3-methyl-2-oxobutanoate + L-glutamate ⇌ L-valine zwitterion + 2-oxoglutarate  (intracellular)
   Genes: BMA10247_0034 or MetaCyc_GH97_34_MONOMER

9. L-Isoleucine:2-oxoglutarate aminotransferase, EC 2.6.1.42, 2.6.1.67
   2-oxoglutarate + L-isoleucine zwitterion ⇌ (S)-3-methyl-2-oxovalerate + L-glutamate  (intracellular)
   Genes: BMA10247_0034 or MetaCyc_GH97_34_MONOMER

10. (R)-2,3-Dihydroxy-3-methylpentanoate hydro-lyase, EC 4.2.1.9
   H2O + (S)-3-methyl-2-oxovalerate ⇌ (2R,3R)-2,3-dihydroxy-3-methylpentanoate  (intracellular)
   Genes: BMA10247_1647 or MetaCyc_GH97_1640_MONOMER

11. (R)-2,3-Dihydroxy-3-methylpentanoate:NADP+ oxidoreductase (isomerizing), EC 1.1.1.86
   H(+) + (R)-3-hydroxy-3-methyl-2-oxopentanoate + NADPH ⇌ (2R,3R)-2,3-dihydroxy-3-methylpentanoate + NADP(+)  (intracellular)
   Genes: BMA10247_0398 or BMA10247_A0844

12. (R)-2,3-Dihydroxy-3-methylbutanoate:NADP+ oxidoreductase (isomerizing), EC 1.1.1.86
   H(+) + 3-hydroxy-3-methyl-2-oxobutanoate + NADPH ⇌ NADP(+) + 2,3-dihydroxy-3-methylbutanoate  (intracellular)
   Genes: BMA10247_0398 or BMA10247_A0844

13. 2,3-Dihydroxy-3-methylbutanoate hydro-lyase, EC 4.2.1.9
   2,3-dihydroxy-3-methylbutanoate ⇌ H2O + 3-methyl-2-oxobutanoate  (intracellular)
   Genes: BMA10247_1647 or MetaCyc_GH97_1640_MONOMER

14. acetyl-CoA:3-methyl-2-oxobutanoate C-acetyltransferase (thioester-hydrolysing, carboxymethyl-forming), EC 2.3.3.13, 4.1.3.12
   H2O + acetyl-CoA(4-) + 3-methyl-2-oxobutanoate ⇌ H(+) + CoA + (2S)-2-isopropylmalate(2-)  (intracellular)
   Genes: BMA10247_2913 or MetaCyc_GH97_2903_MONOMER

15. L-Valine:pyruvate aminotransferase, EC 2.6.1.66
   3-methyl-2-oxobutanoate + L-alanine zwitterion ⇌ L-valine zwitterion + pyruvate  (intracellular)
   Genes: BMA10247_0034

16. pyruvate:2-oxobutanoate acetaldehydetransferase (decarboxylating), EC 2.2.1.6, 4.1.3.18
   H(+) + 2-oxobutanoate + pyruvate ⇌ (S)-2-hydroxy-2-ethyl-3-oxobutanoate + CO(2)  (intracellular)
   Genes: BMA10247_0396 or BMA10247_0397 or BMA10247_3054 or BMA10247_A0246 or MetaCyc_GH97_3781_MONOMER or MetaCyc_GH97_396_MONOMER or MetaCyc_GH97_397_MONOMER or MetaCyc_GH97_3043_MONOMER

17. (S)-2-Aceto-2-hydroxybutanoate:NADP+ oxidoreductase (isomerizing), EC 1.1.1.86, 5.4.99.3
   (S)-2-hydroxy-2-ethyl-3-oxobutanoate ⇌ (R)-3-hydroxy-3-methyl-2-oxopentanoate  (intracellular)
   Genes: BMA10247_0398 or BMA10247_A0844

18. pyruvate:pyruvate acetaldehydetransferase (decarboxylating), EC 2.2.1.6, 4.1.3.18
   H(+) + 2 pyruvate ⇌ CO(2) + 2-acetyllactate  (intracellular)
   Genes: BMA10247_0396 or BMA10247_0397 or BMA10247_3054 or BMA10247_A0246 or MetaCyc_GH97_3781_MONOMER or MetaCyc_GH97_396_MONOMER or MetaCyc_GH97_397_MONOMER or MetaCyc_GH97_3043_MONOMER

19. 2-Acetolactate methylmutase, EC 1.1.1.86, 5.4.99.3
   3-hydroxy-3-methyl-2-oxobutanoate ⇌ 2-acetyllactate  (intracellular)
   Genes: BMA10247_0398 or BMA10247_A0844

20. R01652, EC 1.1.1.85
   H(+) + (2S)-2-isopropyl-3-oxosuccinate(2-) ⇌ CO(2) + 4-methyl-2-oxopentanoate  (intracellular)
   Genes: BMA10247_A0523

21. L-Valine:NAD+ oxidoreductase(deaminating), EC 1.4.1.23, 1.4.1.9
   H(+) + NADH(2-) + NH4(+) + 3-methyl-2-oxobutanoate ⇌ L-valine zwitterion + H2O + NAD(+)  (intracellular)
   Genes: BMA10247_0034

22. L-Isoleucine:NAD+ oxidoreductase(deaminating), EC 1.4.1.9
   H2O + L-isoleucine zwitterion + NAD(+) ⇌ H(+) + NADH(2-) + NH4(+) + (S)-3-methyl-2-oxovalerate  (intracellular)
   Genes: BMA10247_0034

23. L-threonine ammonia-lyase (2-oxobutanoate-forming), EC 4.3.1.19
   NH4(+) + 2-oxobutanoate ⇌ L-threonine zwitterion  (intracellular)
   Genes: BMA10247_1263 or BMA10247_2024 or BMA10247_2392 or BMA10247_A1315 or MetaCyc_GH97_4841_MONOMER or MetaCyc_GH97_1260_MONOMER or MetaCyc_GH97_2015_MONOMER or MetaCyc_GH97_2383_MONOMER

24. (R)-2-Methylmalate hydro-lyase, EC 4.2.1.35
   H2O + citraconate(2-) ⇌ D-citramalate(2-)  (intracellular)
   Genes: BMA10247_A0520 or BMA10247_A0522

Genes: BMA10247_1263, BMA10247_2024, BMA10247_2392, BMA10247_A1315, MetaCyc_GH97_4841_MONOMER, MetaCyc_GH97_1260_MONOMER, MetaCyc_GH97_2015_MONOMER, MetaCyc_GH97_2383_MONOMER, BMA10247_0034, MetaCyc_GH97_34_MONOMER, BMA10247_A0520, BMA10247_A0522, BMA10247_A0523, BMA10247_0398, BMA10247_A0844, MetaCyc_GH97_4053_MONOMER, MetaCyc_GH97_4055_MONOMER, MetaCyc_GH97_4056_MONOMER, BMA10247_2913, MetaCyc_GH97_2903_MONOMER, BMA10247_1647, MetaCyc_GH97_1640_MONOMER, BMA10247_0396, BMA10247_0397, BMA10247_3054, BMA10247_A0246, MetaCyc_GH97_3781_MONOMER, MetaCyc_GH97_396_MONOMER, MetaCyc_GH97_397_MONOMER, MetaCyc_GH97_3043_MONOMER

Subsystem: Valine, leucine and isoleucine biosynthesis